One subsystem of 997_or_mb1_mdr_rdr_dp_mb2_lib_bz_fix (JorgeAEP/JorgeEspejel_MasterThesis), a genome-scale metabolic model of an organism or community that the file does not name: 10 reactions and 19 genes.
The model file names no subsystems; reactions are grouped by the subsystem or pathway that their identifiers have in BiGG, VMH, KEGG or MetaCyc, so a group may be only a fragment of its pathway.

- L-Alanine <-> D-Alanine in the cytosol. Alanine racemase (EC 5.1.1.1), encoded by HOBPFJ_03438 or HOBPFJ_03637. Rhea 20249, 20250; KEGG R00401; MetaNetX MNXR95693.
- D-Alanine + Flavin adenine dinucleotide oxidized + H2O -> Flavin adenine dinucleotide reduced + Ammonium + Pyruvate in the cytosol. D-Amino acid dehydrogenase (EC 1.4.99.1), encoded by HOBPFJ_03404 or HOBPFJ_03639. MetaNetX MNXR97073.
- 2-Oxoglutarate + L-Alanine <-> L-Glutamate + Pyruvate in the cytosol. L-alanine transaminase (EC 2.6.1.2), encoded by HOBPFJ_02472 or HOBPFJ_02888 or HOBPFJ_05490. Rhea 19453, 19454; KEGG R00258; MetaNetX MNXR95698.
- 2-Oxoglutarate + L-Aspartate <-> L-Glutamate + Oxaloacetate in the cytosol. Aspartate transaminase (EC 2.6.1.1), encoded by HOBPFJ_01293 or HOBPFJ_01875 or HOBPFJ_02114 or HOBPFJ_02723 or HOBPFJ_02888. Rhea 21824, 21825; KEGG R00355; MetaNetX MNXR96079.
- L-Asparagine + H2O -> L-Aspartate + Ammonium in the periplasm. L-asparaginase (EC 3.5.1.1, 3.5.1.38, 3.5.5.4), encoded by HOBPFJ_01824. Rhea 21016, 21017; KEGG R00485; MetaNetX MNXR96056.
- D-Aspartate <-> L-Aspartate in the cytosol. Aspartate racemase (EC 5.1.1.13), encoded by HOBPFJ_00966. Rhea 14973, 14974; KEGG R00491; MetaNetX MNXR96097.
- L-Aspartate + ATP + L-Glutamine + H2O -> AMP + L-Asparagine + L-Glutamate + H+ + Diphosphate in the cytosol. Asparagine synthase (glutamine-hydrolysing) (EC 6.3.5.4), encoded by HOBPFJ_01985 or HOBPFJ_05398 or HOBPFJ_05410. Rhea 12228, 12229; KEGG R00578; MetaNetX MNXR96059.
- L-Asparagine + H2O -> L-Aspartate + Ammonium in the cytosol. L-asparaginase (EC 3.5.1.1, 3.5.1.38, 3.5.5.4), encoded by HOBPFJ_03735. Rhea 21016, 21017; KEGG R00485; MetaNetX MNXR96056.
- L-Aspartate + H2O + O2 -> Hydrogen peroxide + Ammonium + Oxaloacetate in the cytosol. L-aspartate oxidase (EC 1.4.3.16, 1.4.3.2), encoded by HOBPFJ_05224. Rhea 19025, 19026; KEGG R00357; MetaNetX MNXR96088.
- L-Aspartate -> Fumarate + Ammonium in the cytosol. L-aspartase (EC 4.3.1.1), encoded by HOBPFJ_03733. Rhea 16601, 16602; KEGG R00490; MetaNetX MNXR96099.

Genes: HOBPFJ_03438, HOBPFJ_03637, HOBPFJ_02472, HOBPFJ_02888, HOBPFJ_05490, HOBPFJ_03735, HOBPFJ_01824, HOBPFJ_01985, HOBPFJ_05398, HOBPFJ_05410, HOBPFJ_05224, HOBPFJ_00966, HOBPFJ_03733, HOBPFJ_01293, HOBPFJ_01875, HOBPFJ_02114, HOBPFJ_02723, HOBPFJ_03404, HOBPFJ_03639

Subsystem: Alanine and Aspartate Metabolism